# Biosynthesis of nucleotide sugars - Xanthomonas prunicola
KEGG pathway xpr01250
Organism: Xanthomonas prunicola (Prokaryotes > Bacteria > other Gammaproteobacteria > Xanthomonas)
Projected from a reference pathway through KEGG orthologs, so not all of it need apply to this organism.
Class: Pathway map

[UDP-MurNAc biosynthesis, Fru-6P => UDP-MurNAc (module M00995, complete in this genome)]
Step 1: D-Fructose 6-phosphate => D-Glucosamine 6-phosphate. L-Glutamine + D-Fructose 6-phosphate <=> L-Glutamate + D-Glucosamine 6-phosphate (R00768, EC 2.6.1.16). Catalysed by glutamine---fructose-6-phosphate transaminase (isomerizing): glmS (MUG10_13750).
Step 2: D-Glucosamine 6-phosphate => alpha-D-Glucosamine 1-phosphate. alpha-D-Glucosamine 1-phosphate <=> D-Glucosamine 6-phosphate (R02060, EC 5.4.2.10). Catalysed by phosphoglucosamine mutase: glmM (MUG10_18320).
Step 3: alpha-D-Glucosamine 1-phosphate => N-Acetyl-alpha-D-glucosamine 1-phosphate. Acetyl-CoA + alpha-D-Glucosamine 1-phosphate <=> CoA + N-Acetyl-alpha-D-glucosamine 1-phosphate (R05332, EC 2.3.1.157). Catalysed by bifunctional UDP-N-acetylglucosamine pyrophosphorylase / glucosamine-1-phosphate N-acetyltransferase: glmU (MUG10_13710).
Step 4: N-Acetyl-alpha-D-glucosamine 1-phosphate => UDP-N-acetyl-alpha-D-glucosamine. UTP + N-Acetyl-alpha-D-glucosamine 1-phosphate <=> Diphosphate + UDP-N-acetyl-alpha-D-glucosamine (R00416, EC 2.7.7.23). Catalysed by bifunctional UDP-N-acetylglucosamine pyrophosphorylase / glucosamine-1-phosphate N-acetyltransferase: glmU.
Step 5: UDP-N-acetyl-alpha-D-glucosamine => UDP-N-acetyl-3-(1-carboxyvinyl)-D-glucosamine. Phosphoenolpyruvate + UDP-N-acetyl-alpha-D-glucosamine <=> UDP-N-acetyl-3-(1-carboxyvinyl)-D-glucosamine + Orthophosphate (R00660, EC 2.5.1.7). Catalysed by UDP-N-acetylglucosamine 1-carboxyvinyltransferase: murA (MUG10_17035).
Step 6: UDP-N-acetyl-3-(1-carboxyvinyl)-D-glucosamine => UDP-N-acetylmuramate. UDP-N-acetylmuramate + NAD+ <=> UDP-N-acetyl-3-(1-carboxyvinyl)-D-glucosamine + NADH + H+ (R03191, EC 1.3.1.98). Catalysed by UDP-N-acetylmuramate dehydrogenase: murB (MUG10_22925). Alternatively: UDP-N-acetylmuramate + NADP+ <=> UDP-N-acetyl-3-(1-carboxyvinyl)-D-glucosamine + NADPH + H+ (R03192, EC 1.3.1.98). Catalysed by UDP-N-acetylmuramate dehydrogenase: murB.

[CMP-KDO biosynthesis, ribulose-5P => CMP-KDO (module M00063, complete in this genome)]
Step 1: D-Ribulose 5-phosphate => D-Arabinose 5-phosphate. D-Arabinose 5-phosphate <=> D-Ribulose 5-phosphate (R01530, EC 5.3.1.13). Catalysed by arabinose-5-phosphate isomerase: MUG10_17025.
Step 2: D-Arabinose 5-phosphate => 3-Deoxy-D-manno-octulosonate 8-phosphate. 3-Deoxy-D-manno-octulosonate 8-phosphate + Orthophosphate <=> Phosphoenolpyruvate + D-Arabinose 5-phosphate + H2O (R03254, EC 2.5.1.55). Catalysed by 2-dehydro-3-deoxyphosphooctonate aldolase (KDO 8-P synthase): kdsA (MUG10_00395).
Step 3: 3-Deoxy-D-manno-octulosonate 8-phosphate => 3-Deoxy-D-manno-octulosonate. 3-Deoxy-D-manno-octulosonate 8-phosphate + H2O <=> 3-Deoxy-D-manno-octulosonate + Orthophosphate (R03350, EC 3.1.3.45). Catalysed by 3-deoxy-D-manno-octulosonate 8-phosphate phosphatase (KDO 8-P phosphatase): MUG10_17020.
Step 4: 3-Deoxy-D-manno-octulosonate => CMP-3-deoxy-D-manno-octulosonate. CTP + 3-Deoxy-D-manno-octulosonate <=> Diphosphate + CMP-3-deoxy-D-manno-octulosonate (R03351, EC 2.7.7.38). Catalysed by 3-deoxy-manno-octulosonate cytidylyltransferase (CMP-KDO synthetase): kdsB (MUG10_20535), MUG10_22165.

[dTDP-L-Rha biosynthesis, Glc-1P => dTDP-L-Rha (module M00793, complete in this genome)]
Step 1: D-Glucose 1-phosphate => dTDP-glucose. dTTP + D-Glucose 1-phosphate <=> Diphosphate + dTDP-glucose (R02328, EC 2.7.7.24). Catalysed by glucose-1-phosphate thymidylyltransferase: rfbA (MUG10_14005).
Step 2: dTDP-glucose => dTDP-4-oxo-6-deoxy-D-glucose. dTDP-glucose <=> dTDP-4-oxo-6-deoxy-D-glucose + H2O (R06513, EC 4.2.1.46). Catalysed by dTDP-glucose 4,6-dehydratase: rfbB (MUG10_14000).
Step 3: dTDP-4-oxo-6-deoxy-D-glucose <=> dTDP-4-dehydro-beta-L-rhamnose (R06514, EC 5.1.3.13). Catalysed by dTDP-4-dehydrorhamnose 3,5-epimerase: rfbC (MUG10_14010).
Step 4: dTDP-4-dehydro-beta-L-rhamnose => dTDP-L-rhamnose. dTDP-L-rhamnose + NADP+ <=> dTDP-4-dehydro-beta-L-rhamnose + NADPH + H+ (R02777, EC 1.1.1.133). Catalysed by dTDP-4-dehydrorhamnose reductase: rfbD (MUG10_14015).

[UDP-MurNAc biosynthesis, anhMurNAc => UDP-MurNAc (module M00996, complete in this genome)]
Step 1: 1,6-Anhydro-N-acetyl-beta-muramate => N-Acetylmuramic acid 6-phosphate. ATP + 1,6-Anhydro-N-acetyl-beta-muramate + H2O <=> ADP + N-Acetylmuramic acid 6-phosphate (R12755, EC 2.7.1.170). Catalysed by anhydro-N-acetylmuramic acid kinase: MUG10_12480.
Step 2: N-Acetylmuramic acid 6-phosphate => N-Acetylmuramate. N-Acetylmuramic acid 6-phosphate + H2O <=> N-Acetylmuramate + Orthophosphate (R11785, EC 3.1.3.105). Catalysed by N-acetyl-D-muramate 6-phosphate phosphatase: MUG10_19690.
Step 3: N-Acetylmuramate => N-Acetylmuramic acid alpha-1-phosphate. N-Acetylmuramate + ATP <=> N-Acetylmuramic acid alpha-1-phosphate + ADP (R11024, EC 2.7.1.221). Catalysed by N-acetylmuramate 1-kinase: MUG10_17095.
Step 4: N-Acetylmuramic acid alpha-1-phosphate => UDP-N-acetylmuramate. N-Acetylmuramic acid alpha-1-phosphate + UTP <=> UDP-N-acetylmuramate + Diphosphate (R11025, EC 2.7.7.99). Catalysed by N-acetyl-alpha-D-muramate 1-phosphate uridylyltransferase: MUG10_17090.

[UDP-Glc biosynthesis, Glc => UDP-Glc (module M00549, complete in this genome)]
Step 1: alpha-D-Glucose => alpha-D-Glucose 6-phosphate. ATP + alpha-D-Glucose <=> ADP + alpha-D-Glucose 6-phosphate (R01786, EC 2.7.1.2). Catalysed by glucokinase: MUG10_16510, glk (MUG10_20430).
Step 2: alpha-D-Glucose 6-phosphate => D-Glucose 1-phosphate. D-Glucose 1-phosphate <=> alpha-D-Glucose 6-phosphate (R00959, EC 5.4.2.2). Catalysed by phosphomannomutase / phosphoglucomutase: MUG10_12415, MUG10_14025.
Step 3: D-Glucose 1-phosphate => UDP-glucose. UTP + D-Glucose 1-phosphate <=> Diphosphate + UDP-glucose (R00289, EC 2.7.7.9). Catalysed by UTP--glucose-1-phosphate uridylyltransferase: galU (MUG10_20115).

[GDP-Man biosynthesis, Fru-6P => GDP-Man (module M01000, complete in this genome)]
Step 1: D-Fructose 6-phosphate <=> D-Mannose 6-phosphate. D-Mannose 6-phosphate <=> D-Fructose 6-phosphate (R00772, EC 5.3.1.8). Catalysed by mannose-1-phosphate guanylyltransferase / mannose-6-phosphate isomerase: MUG10_14020.
Step 2: D-Mannose 6-phosphate <=> D-Mannose 1-phosphate (R01818, EC 5.4.2.8). Catalysed by phosphomannomutase / phosphoglucomutase: MUG10_12415, MUG10_14025.
Step 3: D-Mannose 1-phosphate => GDP-mannose. GTP + D-Mannose 1-phosphate <=> Diphosphate + GDP-mannose (R00885, EC 2.7.7.13). Catalysed by mannose-1-phosphate guanylyltransferase / mannose-6-phosphate isomerase: MUG10_14020.

[UDP-GlcA/GalA biosynthesis, UDP-Glc => UDP-GlcA => UDP-GalA (module M00999, complete in this genome)]
Step 1: UDP-glucose => UDP-glucuronate. UDP-glucose + H2O + 2 NAD+ <=> UDP-glucuronate + 2 NADH + 2 H+ (R00286, EC 1.1.1.22). Catalysed by UDPglucose 6-dehydrogenase: MUG10_01655.
Step 2: UDP-glucuronate <=> UDP-D-galacturonate (R01385, EC 5.1.3.6). Catalysed by UDP-glucuronate 4-epimerase: MUG10_12435.

[UDP-GalNAcA biosynthesis, UDP-GlcNAc => UDP-GalNAcA (module M01036, partly present)]
Step 1: UDP-N-acetyl-alpha-D-glucosamine => UDP-N-acetyl-2-amino-2-deoxy-D-glucuronate. UDP-N-acetyl-alpha-D-glucosamine + 2 NAD+ + H2O <=> UDP-N-acetyl-2-amino-2-deoxy-D-glucuronate + 2 NADH + 2 H+ (R00421, EC 1.1.1.136). Catalysed by UDP-N-acetyl-D-glucosamine/UDP-N-acetyl-D-galactosamine dehydrogenase: MUG10_21175.
Step 2: UDP-N-acetyl-2-amino-2-deoxy-D-glucuronate <=> UDP-N-acetyl-D-galactosaminuronic acid. Reaction R08706. No gene is listed for this step.
Step 3: From the substrate of step 1: UDP-N-acetyl-alpha-D-glucosamine <=> UDP-N-acetyl-D-galactosamine. Reaction R00418. No gene is listed for this step.
Step 4: UDP-N-acetyl-D-galactosamine => UDP-N-acetyl-D-galactosaminuronic acid. UDP-N-acetyl-D-galactosamine + 2 NAD+ + H2O <=> UDP-N-acetyl-D-galactosaminuronic acid + 2 NADH + 2 H+ (R06894, EC 1.1.1.-). Catalysed by UDP-N-acetyl-D-glucosamine/UDP-N-acetyl-D-galactosamine dehydrogenase: MUG10_21175.

[Further reactions]
* UDP-N-acetyl-alpha-D-glucosamine <=> UDP-N-acetyl-D-mannosamine (R00420, EC 5.1.3.14). Catalysed by UDP-N-acetylglucosamine 2-epimerase (non-hydrolysing): wecB (MUG10_10170).
* alpha-D-Glucose 6-phosphate <=> D-Fructose 6-phosphate (R13199, EC 5.3.1.9). Catalysed by glucose-6-phosphate isomerase: pgi (MUG10_00030).
* N-Acetyl-D-glucosamine => N-Acetyl-alpha-D-glucosamine 1-phosphate. N-Acetyl-D-glucosamine + ATP <=> N-Acetyl-alpha-D-glucosamine 1-phosphate + ADP (R08968, EC 2.7.1.162, 2.7.1.-). Catalysed by N-acetylmuramate 1-kinase: MUG10_17095.
* D-Fructose => D-Fructose 6-phosphate. ATP + D-Fructose <=> ADP + D-Fructose 6-phosphate (R00760, EC 2.7.1.4). Catalysed by fructokinase: MUG10_01625.

[Modules complete in this genome]
* CMP-KDO biosynthesis, ribulose-5P => CMP-KDO (M00063)
* UDP-Glc biosynthesis, Glc => UDP-Glc (M00549)
* dTDP-L-Rha biosynthesis, Glc-1P => dTDP-L-Rha (M00793)
* UDP-GlcNAc biosynthesis, prokaryotes, Fru-6P => UDP-GlcNAc (M00909)
* UDP-MurNAc biosynthesis, Fru-6P => UDP-MurNAc (M00995)
* UDP-GlcA/GalA biosynthesis, UDP-Glc => UDP-GlcA => UDP-GalA (M00999)
* UDP-MurNAc biosynthesis, anhMurNAc => UDP-MurNAc (M00996)
* GDP-Man biosynthesis, Fru-6P => GDP-Man (M01000)
